4-hydroxybenzoate biosynthesis III (plants) in an organism or community that the file does not name
Subsystem of filtered-Reactions.tbl (DriesClose/Validation-PaRMMoSaHN), a genome-scale metabolic model of an organism or community that the file does not name. It holds 19 reactions and 3 genes.

1. Succinyl-CoA:acetyl-CoA C-acyltransferase (rxn00598_c0), EC 2.3.1.9, 2.3.1.16
   CoA + 3-Oxoadipyl-CoA -> Acetyl-CoA + Succinyl-CoA  (cytosol)
   Genes: NOEMGP_10645 or NOEMGP_14215 or NOEMGP_15040

2. acetyl-CoA:propanoyl-CoA 2-C-acetyltransferase (rxn00676_c0), EC 2.3.1.9, 2.3.1.16
   Acetyl-CoA + Propionyl-CoA <-> CoA + 2-Methylacetoacetyl-CoA  (cytosol)
   Genes: NOEMGP_10645 or NOEMGP_14215 or NOEMGP_15040

3. butanoyl-CoA:acetyl-CoA C-butanoyltransferase (rxn00874_c0), EC 2.3.1.9, 2.3.1.16
   Acetyl-CoA + Butyryl-CoA <-> CoA + 3-Oxohexanoyl-CoA  (cytosol)
   Genes: NOEMGP_10645 or NOEMGP_14215 or NOEMGP_15040

4. Octanoyl-CoA:acetyl-CoA C-acyltransferase (rxn02680_c0), EC 2.3.1.9, 2.3.1.16
   Acetyl-CoA + Octanoyl-CoA <-> CoA + 3-Oxodecanoyl-CoA  (cytosol)
   Genes: NOEMGP_10645 or NOEMGP_14215 or NOEMGP_15040

5. myristoyl-CoA:acetylCoA C-myristoyltransferase (rxn02804_c0), EC 2.3.1.9, 2.3.1.16
   Acetyl-CoA + Myristoyl-CoA <-> CoA + 3-Oxopalmitoyl-CoA  (cytosol)
   Genes: NOEMGP_10645 or NOEMGP_14215 or NOEMGP_15040

6. Decanoyl-CoA:acetyl-CoA C-acyltransferase (rxn03243_c0), EC 2.3.1.9, 2.3.1.16
   Acetyl-CoA + Decanoyl-CoA <-> CoA + 3-Oxododecanoyl-CoA  (cytosol)
   Genes: NOEMGP_10645 or NOEMGP_14215 or NOEMGP_15040

7. Hexanoyl-CoA:acetyl-CoA C-acyltransferase (rxn03248_c0), EC 2.3.1.9, 2.3.1.16
   Acetyl-CoA + Hexanoyl-CoA <-> CoA + 3-Oxooctanoyl-CoA  (cytosol)
   Genes: NOEMGP_10645 or NOEMGP_14215 or NOEMGP_15040

8. rxn03796 (rxn03796_c0), EC 2.3.1.9, 2.3.1.16
   CoA + Benzoyl acetyl-CoA <-> H+ + Acetyl-CoA + Benzoyl-CoA  (cytosol)
   Genes: NOEMGP_10645 or NOEMGP_14215 or NOEMGP_15040

9. Acyl-CoA:acetyl-CoA C-acyltransferase (rxn05831_c0), EC 2.3.1.9, 2.3.1.16
   Acetyl-CoA + Acyl-CoA <-> CoA + 3-Oxoacyl-CoA  (cytosol)
   Genes: NOEMGP_10645 or NOEMGP_14215 or NOEMGP_15040

10. Lauroyl-CoA:acetyl-CoA C-acyltransferase (rxn06510_c0), EC 2.3.1.9, 2.3.1.16
   Acetyl-CoA + Lauroyl-CoA <-> CoA + 3-Oxotetradecanoyl-CoA  (cytosol)
   Genes: NOEMGP_10645 or NOEMGP_14215 or NOEMGP_15040

11. rxn07681 (rxn07681_c0), EC 2.3.1.9, 2.3.1.16
   Acetyl-CoA + OPC6-CoA <-> CoA + 3-Oxo-OPC8-CoA  (cytosol)
   Genes: NOEMGP_10645 or NOEMGP_14215 or NOEMGP_15040

12. rxn07685 (rxn07685_c0), EC 2.3.1.9, 2.3.1.16
   Acetyl-CoA + OPC4-CoA <-> CoA + 3-Oxo-OPC6-CoA  (cytosol)
   Genes: NOEMGP_10645 or NOEMGP_14215 or NOEMGP_15040

13. rxn07689 (rxn07689_c0), EC 2.3.1.9, 2.3.1.16
   Acetyl-CoA + (+)-7-Isojasmonic acid CoA <-> CoA + 3-Oxo-OPC4-CoA  (cytosol)
   Genes: NOEMGP_10645 or NOEMGP_14215 or NOEMGP_15040

14. rxn07727 (rxn07727_c0), EC 2.3.1.9, 2.3.1.16
   Acetyl-CoA + (4Z,7Z,10Z,13Z,16Z,19Z)-Docosahexaenoyl-CoA <-> CoA + (6Z,9Z,12Z,15Z,18Z,21Z)-3-Oxotetracosahexa-6,9,12,15,18,21-enoyl-CoA  (cytosol)
   Genes: NOEMGP_10645 or NOEMGP_14215 or NOEMGP_15040

15. rxn07743 (rxn07743_c0), EC 2.3.1.9, 2.3.1.16
   Acetyl-CoA + (4Z,7Z,10Z,13Z,16Z)-Docosapentaenoyl-CoA <-> CoA + (6Z,9Z,12Z,15Z,18Z)-3-Oxotetracosapenta-6,9,12,15,18-enoyl-CoA  (cytosol)
   Genes: NOEMGP_10645 or NOEMGP_14215 or NOEMGP_15040

16. 7-methyl-3-oxo-6-octenoyl-CoA:acetyl-CoA C-acyltransferase (rxn07880_c0), EC 2.3.1.9, 2.3.1.16
   CoA + 7-Methyl-3-oxo-6-octenoyl-CoA <-> Acetyl-CoA + 5-Methylhex-4-enoyl-CoA  (cytosol)
   Genes: NOEMGP_10645 or NOEMGP_14215 or NOEMGP_15040

17. 3-methylcrotonyl-CoA:acetyl-CoA C-acyltransferase (rxn07884_c0), EC 2.3.1.9, 2.3.1.16
   CoA + 5-Methyl-3-oxo-4-hexenoyl-CoA <-> H+ + Acetyl-CoA + Dimethylacryloyl-CoA  (cytosol)
   Genes: NOEMGP_10645 or NOEMGP_14215 or NOEMGP_15040

18. acetyl-CoA C-acyltransferase, putative / 3-ketoacyl-CoA thiolase, putative (rxn03288_c0), EC 2.3.1.9, 2.3.1.16
   CoA + 3alpha,7alpha-Dihydroxy-5beta-24-oxocholestanoyl-CoA -> Propionyl-CoA + Chenodeoxyglycocholoyl-CoA  (cytosol)
   Genes: NOEMGP_10645 or NOEMGP_14215 or NOEMGP_15040

19. 3-ketoacyl-CoA thiolase (rxn08767_c0), EC 2.3.1.9, 2.3.1.16
   CoA + 3-Oxostearoyl-CoA -> H+ + Acetyl-CoA + Palmitoyl-CoA  (cytosol)
   Genes: NOEMGP_10645 or NOEMGP_14215 or NOEMGP_15040